# Cardiolipin Biosynthesis CL(20:3(11Z,14Z,17Z)/18:1(9Z)/16:1(9Z)/18:1(9Z)) (SMP0321076)

Organism: Mus musculus
Category: Metabolite Pathway / Metabolic

## Description
Cardiolipin (CL) is an important component of the inner mitochondrial membrane where it constitutes about 20% of the total lipid composition. It is essential for the optimal function of numerous enzymes that are involved in mitochondrial energy metabolism (Wikipedia). Cardiolipin biosynthesis occurs mainly in the mitochondria, but there also exists an alternative synthesis route for CDP-diacylglycerol that takes place in the endoplasmic reticulum. This second route may supplement this pathway. All membrane-localized enzymes are coloured dark green in the image. First, dihydroxyacetone phosphate (or glycerone phosphate) from glycolysis is used by the cytosolic enzyme glycerol-3-phosphate dehydrogenase [NAD(+)] to synthesize sn-glycerol 3-phosphate. Second, the mitochondrial outer membrane enzyme glycerol-3-phosphate acyltransferase esterifies an acyl-group to the sn-1 position of sn-glycerol 3-phosphate to form 1-acyl-sn-glycerol 3-phosphate (lysophosphatidic acid or LPA). Third, the enzyme 1-acyl-sn-glycerol-3-phosphate acyltransferase converts LPA into phosphatidic acid (PA or 1,2-diacyl-sn-glycerol 3-phosphate) by esterifying an acyl-group to the sn-2 position of the glycerol backbone. PA is then transferred to the inner mitochondrial membrane to continue cardiolipin synthesis. Fourth, magnesium-dependent phosphatidate cytidylyltransferase catalyzes the conversion of PA into CDP-diacylglycerol. Fifth, CDP-diacylglycerol--glycerol-3-phosphate 3-phosphatidyltransferase synthesizes phosphatidylglycerophosphate (PGP). Sixth, phosphatidylglycerophosphatase and protein-tyrosine phosphatase dephosphorylates PGP to form phosphatidylglycerol (PG). Last, cardiolipin synthase catalyzes the synthesis of cardiolipin by transferring a phosphatidyl group from a second CDP-diacylglycerol to PG. It requires a divalent metal cation cofactor.

## Reactions among these elements
1. Dihydroxyacetone phosphate + NADH => Glycerol 3-phosphate + NAD; enzyme: Glycerol-3-phosphate dehydrogenase [NAD(+)], cytoplasmic (Gpd1)

## Proteins
Glycerol-3-phosphate dehydrogenase [NAD(+)], cytoplasmic (Gpd1, P13707); Glycerol-3-phosphate dehydrogenase [NAD(+)], cytoplasmic (Gpd1, Q5DTS5); 1-Acyl-sn-glycerol-3-phosphate acyltransferase epsilon (Agpat5, Q9D1E8); 1-acyl-sn-glycerol-3-phosphate acyltransferase epsilon (Agpat5, Q8CGN6); Phosphatidate cytidylyltransferase 2 (Cds2, Q99L43); Phosphatidate cytidylyltransferase 2 (Cds2, Q6NSU1); CDP-diacylglycerol--glycerol-3-phosphate 3-phosphatidyltransferase, mitochondrial (Pgs1, Q8BHF7); CDP-diacylglycerol--glycerol-3-phosphate 3-phosphatidyltransferase, mitochondrial (Pgs1, Q8R4R7); Phosphatidylglycerophosphatase and protein-tyrosine phosphatase 1 (Ptpmt1, Q66GT5); Phosphatidylglycerophosphatase and protein-tyrosine phosphatase 1 (Ptpmt1, Q9D622); Glycerol-3-phosphate acyltransferase; Cardiolipin synthase

## Genes in the diagram
Gpam, Crls1

## Metabolites
CDP-DG(16:1(9Z)/18:1(9Z)); Coenzyme A; Cytidine monophosphate; Cytidine triphosphate; Dihydroxyacetone phosphate; Eicosatrienoyl-CoA; Glycerol 3-phosphate; Hydrogen Ion; NAD; NADH; Oleoyl-CoA; PG(16:0/16:0); Phosphate; Pyrophosphate; Water

## References
PMID 3027100, PMID 3755721, PMID 3015943, PMID 1721057, PMID 16682971, PMID 16141072